One subsystem of Generated from BioCyc Pathway/Genome Database (SystemsBioinformatics/pub-data), a genome-scale metabolic model of Pseudomonas putida KT2440: 3 reactions and 1 gene.

reaction | equation | compartment | EC | gene rule | PMID
Carnitine:NAD+ 3-oxidoreductase | L-carnitine + NAD+ → 3-dehydrocarnitine + NADH + H+ | CCO-CYTOSOL | 1.1.1.108 | PP_0302 | -
RXN-5881 | 3-dehydrocarnitine + H+ → trimethylaminoacetone + CO2 | CCO-CYTOSOL | - | - | -
RXN-5882 | trimethylaminoacetone + 2 NAD+ + oxygen + H2O → glycine betaine + CO2 + 2 NADH + 3 H+ | CCO-CYTOSOL | - | - | -

Subsystem: L-carnitine degradation III